One subsystem of KBase model GCF_001941805.1, a genome-scale metabolic model of Acinetobacter junii: 28 reactions and 16 genes.
The model file names no subsystems; reactions are grouped by the subsystem or pathway that their identifiers have in BiGG, VMH, KEGG or MetaCyc, so a group may be only a fragment of its pathway.

1. biotin-carboxyl-carrier-protein:carbon-dioxide ligase (ADP-forming), EC 6.3.4.14
   ATP + H2CO3 + Holo-[carboxylase] <=> ADP + Phosphate + H+ + Carboxybiotin-carboxyl-carrier protein  (cytosol)
   Genes: BVL33_RS08390 and BVL33_RS09105 and BVL33_RS09110

2. Dodecanoyl-[acyl-carrier protein]:malonyl-CoA C-acyltransferase(decarboxylating, oxoacyl- and enoyl-reducing), EC 1.3.1.9, 2.3.1.86
   NADH + 2 H+ + (2E)-Dodecenoyl-[acp] => NAD + Dodecanoyl-ACP  (cytosol)
   Genes: BVL33_RS04045

3. dodecanoyl-[acyl-carrier-protein]:malonyl-[acyl-carrier-protein] C-acyltransferase (decarboxylating), EC 2.3.1.179, 2.3.1.180, 2.3.1.41
   Dodecanoyl-ACP + Malonyl-acyl-carrierprotein- => CO2 + 3-oxotetradecanoyl-acp + ACP  (cytosol)
   Genes: BVL33_RS08520 or BVL33_RS06145

4. (3R)-3-Hydroxytetradecanoyl-[acyl-carrier-protein]:NADP+ oxidoreductase, EC 1.1.1.100, 2.3.1.85, 2.3.1.86
   NADP + HMA <=> NADPH + 3-oxotetradecanoyl-acp  (cytosol)
   Genes: BVL33_RS05740 and BVL33_RS05765 and BVL33_RS11700 and BVL33_RS01580 and BVL33_RS04660 and BVL33_RS13800

5. [Acyl-carrier-protein] acetyltransferase
   CoA + H+ + hexadecanoyl-acp <=> Palmitoyl-CoA + ACP  (cytosol)
   Genes: BVL33_RS05735

6. Malonyl-CoA:[acyl-carrier-protein] S-malonyltransferase, EC 2.3.1.39, 2.3.1.85, 2.3.1.86
   H+ + Malonyl-CoA + ACP <=> CoA + Malonyl-acyl-carrierprotein-  (cytosol)
   Genes: BVL33_RS05735

7. butyryl-[acyl-carrier protein]:malonyl-[acyl-carrier-protein] C-acyltransferase (decarboxylating), EC 2.3.1.179, 2.3.1.180, 2.3.1.41
   Butyryl-ACP + Malonyl-acyl-carrierprotein- => CO2 + 3-Oxohexanoyl-[acp] + ACP  (cytosol)
   Genes: BVL33_RS08520 or BVL33_RS06145

8. (3R)-3-Hydroxyhexanoyl-[acyl-carrier-protein]:NADP+ oxidoreductase, EC 1.1.1.100, 2.3.1.85, 2.3.1.86
   NADP + D-3-Hydroxyhexanoyl-[acp] <=> NADPH + 3-Oxohexanoyl-[acp]  (cytosol)
   Genes: BVL33_RS05740 and BVL33_RS05765 and BVL33_RS11700 and BVL33_RS01580 and BVL33_RS04660 and BVL33_RS13800

9. acetyl-CoA:[acyl-carrier-protein] S-acetyltransferase, EC 2.3.1.179, 2.3.1.180, 2.3.1.38
   Acetyl-CoA + ACP <=> CoA + Acetyl-ACP  (cytosol)
   Genes: BVL33_RS08520

10. Acyl-[acyl-carrier-protein]:malonyl-[acyl-carrier-protein] C-acyltransferase (decarboxylating), EC 2.3.1.179, 2.3.1.180, 2.3.1.41
   Malonyl-acyl-carrierprotein- + Acetyl-ACP => CO2 + Acetoacetyl-ACP + ACP  (cytosol)
   Genes: BVL33_RS08520 or BVL33_RS06145

11. (3R)-3-Hydroxybutanoyl-[acyl-carrier protein]:NADP+ oxidoreductase, EC 1.1.1.100, 2.3.1.85, 2.3.1.86
   NADP + (R)-3-Hydroxybutanoyl-[acyl-carrier protein] <=> NADPH + Acetoacetyl-ACP  (cytosol)
   Genes: BVL33_RS05740 and BVL33_RS05765 and BVL33_RS01580 and BVL33_RS11700 and BVL33_RS04660 and BVL33_RS13800

12. hexanoyl-[acyl-carrier protein]:malonyl-[acyl-carrier-protein] C-acyltransferase (decarboxylating), EC 2.3.1.179, 2.3.1.180, 2.3.1.41
   H+ + Hexanoyl-ACP + Malonyl-acyl-carrierprotein- => CO2 + 3-oxooctanoyl-acp + ACP  (cytosol)
   Genes: BVL33_RS08520 or BVL33_RS06145

13. (3R)-3-Hydroxyoctanoyl-[acyl-carrier-protein]:NADP+ oxidoreductase, EC 1.1.1.100, 2.3.1.85, 2.3.1.86
   NADP + (R)-3-Hydroxyoctanoyl-[acyl-carrier protein] <=> NADPH + H+ + 3-oxooctanoyl-acp  (cytosol)
   Genes: BVL33_RS05740 and BVL33_RS05765 and BVL33_RS11700 and BVL33_RS01580 and BVL33_RS04660 and BVL33_RS13800

14. Decanoyl-[acyl-carrier protein]:malonyl-[acyl-carrier-protein] C-acyltransferase (decarboxylating), EC 2.3.1.179, 2.3.1.180, 2.3.1.41
   Decanoyl-ACP + Malonyl-acyl-carrierprotein- => CO2 + 3-oxododecanoyl-acp + ACP  (cytosol)
   Genes: BVL33_RS08520 or BVL33_RS06145

15. (3R)-3-Hydroxydodecanoyl-[acyl-carrier-protein]:NADP+ oxidoreductase, EC 1.1.1.100, 2.3.1.85, 2.3.1.86
   NADP + D-3-Hydroxydodecanoyl-[acp] <=> NADPH + 3-oxododecanoyl-acp  (cytosol)
   Genes: BVL33_RS05740 and BVL33_RS05765 and BVL33_RS01580 and BVL33_RS11700 and BVL33_RS04660 and BVL33_RS13800

16. Tetradecanoyl-[acyl-carrier protein]:malonyl-[acyl-carrier-protein] C-acyltransferase (decarboxylating), EC 2.3.1.179, 2.3.1.180, 2.3.1.41
   Myristoyl-ACP + Malonyl-acyl-carrierprotein- => CO2 + 3-oxohexadecanoyl-acp + ACP  (cytosol)
   Genes: BVL33_RS08520 or BVL33_RS06145

17. (3R)-3-Hydroxypalmitoyl-[acyl-carrier-protein]:NADP+ oxidoreductase, EC 1.1.1.100, 2.3.1.85, 2.3.1.86
   NADP + R-3-hydroxypalmitoyl-acyl-carrierprotein- <=> NADPH + 3-oxohexadecanoyl-acp  (cytosol)
   Genes: BVL33_RS05740 and BVL33_RS05765 and BVL33_RS01580 and BVL33_RS11700 and BVL33_RS04660 and BVL33_RS13800

18. Octanoyl-[acyl-carrier protein]:malonyl-[acyl-carrier-protein] C-acyltransferase (decarboxylating), EC 2.3.1.179, 2.3.1.180, 2.3.1.41
   Octanoyl-ACP + Malonyl-acyl-carrierprotein- => CO2 + 3-oxodecanoyl-acp + ACP  (cytosol)
   Genes: BVL33_RS08520 or BVL33_RS06145

19. (3R)-3-Hydroxydecanoyl-[acyl-carrier-protein]:NADP+ oxidoreductase, EC 1.1.1.100, 2.3.1.85, 2.3.1.86
   NADP + (R)-3-Hydroxydecanoyl-[acyl-carrier protein] <=> NADPH + H+ + 3-oxodecanoyl-acp  (cytosol)
   Genes: BVL33_RS05740 and BVL33_RS05765 and BVL33_RS11700 and BVL33_RS01580 and BVL33_RS04660 and BVL33_RS13800

20. Decanoyl-[acyl-carrier protein]:malonyl-CoA C-acyltransferase(decarboxylating, oxoacyl- and enoyl-reducing), EC 1.3.1.9, 2.3.1.86
   NADH + 2 H+ + (2E)-Decenoyl-[acp] => NAD + Decanoyl-ACP  (cytosol)
   Genes: BVL33_RS04045

21. Butyryl-[acyl-carrier protein]:malonyl-CoA C-acyltransferase(decarboxylating, oxoacyl- and enoyl-reducing), EC 1.3.1.9, 2.3.1.86
   NADH + 2 H+ + But-2-enoyl-[acyl-carrier protein] => NAD + Butyryl-ACP  (cytosol)
   Genes: BVL33_RS04045

22. rxn07579, EC 1.3.1.-, 1.3.1.9
   NADH + H+ + (2E)-Octadecenoyl-[acp] <=> NAD + Stearoyl-[acyl-carrier protein]  (cytosol)
   Genes: BVL33_RS04045

23. fatty-acid--CoA ligase (hexadecenoate), peroxisomal
   ATP + CoA + hexadecenoate => PPi + AMP + Hexadecenoyl-CoA  (cytosol)
   Genes: BVL33_RS15390 and BVL33_RS09810 and BVL33_RS00100

24. Octanoyl-[acyl-carrier protein]:malonyl-CoA C-acyltransferase(decarboxylating, oxoacyl- and enoyl-reducing), EC 1.3.1.9, 2.3.1.86
   NADH + H+ + (2E)-Octenoyl-[acp] => NAD + Octanoyl-ACP  (cytosol)
   Genes: BVL33_RS04045

25. Palmitate:CoA ligase (AMP-forming), EC 6.2.1.3
   ATP + CoA + Palmitate => PPi + AMP + H+ + Palmitoyl-CoA  (cytosol)
   Genes: BVL33_RS15390 and BVL33_RS09810 and BVL33_RS00100

26. Hexadecanoyl-[acyl-carrier protein]:malonyl-CoA C-acyltransferase(decarboxylating, oxoacyl- and enoyl-reducing), EC 1.3.1.9, 2.3.1.86
   NADH + H+ + (2E)-Hexadecenoyl-[acp] => NAD + hexadecanoyl-acp  (cytosol)
   Genes: BVL33_RS04045

27. Tetradecanoyl-[acyl-carrier protein]:malonyl-CoA C-acyltransferase(decarboxylating, oxoacyl- and enoyl-reducing), EC 1.3.1.9, 2.3.1.86
   NADH + 2 H+ + (2E)-Tetradecenoyl-[acp] => NAD + Myristoyl-ACP  (cytosol)
   Genes: BVL33_RS04045

28. Hexanoyl-[acyl-carrier protein]:malonyl-CoA C-acyltransferase(decarboxylating, oxoacyl- and enoyl-reducing), EC 1.3.1.9, 2.3.1.86
   NADH + H+ + (2E)-Hexenoyl-[acp] => NAD + Hexanoyl-ACP  (cytosol)
   Genes: BVL33_RS04045

Subsystem: Fatty acid biosynthesis